Vitamin B6 metabolism in Escherichia coli P0299438 7
Subsystem of AGORA2 Escherichia coli P0299438 7, a genome-scale metabolic model of Escherichia coli P0299438 7, version 2.01. It holds 13 reactions and 12 genes.

1. Erythrose 4-phosphate dehydrogenase (E4PD), EC 1.2.1.72
   D-Erythrose 4-phosphate + H2O + NAD+ ⇌ 4-Phospho-D-erythronate + 2 H+ + NADH  (cytosol)
   Genes: 1116042.3.1589.peg

2. Erythronate 4-phosphate (4per) dehydrogenase (PERD), EC 1.1.1.290
   4-Phospho-D-erythronate + NAD+ ⇌ H+ + NADH + 2-Oxo-3-hydroxy-4-phosphobutanoate  (cytosol)
   Genes: 1116042.3.2696_3.peg

3. O-Phospho-4-hydroxy-L-threonine:2-oxoglutarate aminotransferase (OHPBAT), EC 2.6.1.52
   L-glutamate + 2-Oxo-3-hydroxy-4-phosphobutanoate ⇌ 2-Oxoglutarate + O-Phospho-4-hydroxy-L-threonine  (cytosol)
   Genes: 1116042.3.1062.peg

4. 4-Hydroxy-L-threonine synthase (4HTHRS), EC 4.2.3.1
   H2O + O-Phospho-4-hydroxy-L-threonine → 4-Hydroxy-L-threonine + phosphate  (cytosol)
   Genes: ECP02994387_RS00015

5. NAD-dependent threonine 4-phosphate dehydrogenase (PHTHRDH), EC 1.1.1.262
   NAD+ + O-Phospho-4-hydroxy-L-threonine ⇌ 2-Amino-3-oxo-4-phosphonooxybutyrate + H+ + NADH  (cytosol)
   Genes: 1116042.3.206_6.peg

6. 4-hydroxythreonine-4-phosphate dehydrogenase (AMOPBHL), EC 1.1.1.262
   2-Amino-3-oxo-4-phosphonooxybutyrate + H+ → 3-Amino-2-oxopropyl phosphate + CO2  (cytosol)

7. pyridoxine 5-phosphate synthase (PDX5PSYN), EC 2.6.99.2
   3-Amino-2-oxopropyl phosphate + 1-deoxy-D-xylulose 5-phosphate → 2 H2O + H+ + Pyridoxine 5-phosphate + phosphate  (cytosol)
   Genes: 1116042.3.3007.peg

8. Pyridoxine 5-Phosphate Oxidase (PDX5PO), EC 1.4.3.5
   O2 + Pyridoxine 5-phosphate → Hydrogen peroxide + Pyridoxal 5-phosphate  (cytosol)
   Genes: 1116042.3.1801.peg

9. pyridoxine 5-phosphate oxidase (anaerboic (PDX5PO2), EC 1.4.3.5
   NAD+ + Pyridoxine 5-phosphate → H+ + NADH + Pyridoxal 5-phosphate  (cytosol)

10. Pyridoxamine Kinase (PYDAMK), EC 2.7.1.35
   ATP + Pyridoxamine → ADP + H+ + Pyridoxamine 5-phosphate  (cytosol)
   Genes: ECP02994387_RS10325 or ECP02994387_RS15195

11. Pyridoxamine 5-Phosphate Oxidase (PYAM5POr), EC 1.4.3.5
   H2O + O2 + Pyridoxamine 5-phosphate → Hydrogen peroxide + Ammonium + Pyridoxal 5-phosphate  (cytosol)
   Genes: ECP02994387_RS15185

12. Pyridoxal Kinase (PYDXK), EC 2.7.1.35
   ATP + Pyridoxal → ADP + H+ + Pyridoxal 5-phosphate  (cytosol)
   Genes: 1116042.3.1799_11.peg or 1116042.3.2859_11.peg

13. Pyridoxine Kinase (PYDXNK), EC 2.7.1.35
   ATP + Pyridoxine → ADP + H+ + Pyridoxine 5-phosphate  (cytosol)
   Genes: ECP02994387_RS15195 or ECP02994387_RS10325

Genes: ECP02994387_RS00015, 1116042.3.1589.peg, 1116042.3.1062.peg, 1116042.3.1801.peg, 1116042.3.3007.peg, 1116042.3.2696_3.peg, 1116042.3.206_6.peg, ECP02994387_RS15185, ECP02994387_RS10325, ECP02994387_RS15195, 1116042.3.1799_11.peg, 1116042.3.2859_11.peg